lipid IVA biosynthesis (P. putida) in an organism or community that the file does not name
Subsystem of Leptolyngbya_sp.O-77 (paromita98/RECONSTRUCTION-OF-GENOME-SCALE-METABOLIC-MODEL), a genome-scale metabolic model of an organism or community that the file does not name. It holds 4 reactions and 4 genes.

1. (R)-3-Hydroxytetradecanoly-[acyl-carrier-protein]:UDP-N-acetyl-glucosamine 3-O-(3-hydroxytetradecanoyl)transferase (rxn06729_c0), EC 2.3.1.129
   UDP-N-acetylglucosamine + HMA => UDP-3-O-(beta-hydroxymyristoyl)-N-acetylglucosamine + ACP  (cytosol)
   Genes: NZ_AP017367_1_259306_258533

2. UDP-3-O-[(3R)-3-hydroxymyristoyl]-N-acetylglucosamine amidohydrolase (rxn03146_c0), EC 3.5.1.108
   H2O + UDP-3-O-(beta-hydroxymyristoyl)-N-acetylglucosamine <=> Acetate + UDP-3-O-(beta-hydroxymyristoyl)-D-glucosamine  (cytosol)
   Genes: NZ_AP017367_1_260820_260005

3. (3R)-3-hydroxymyristoyl-[acyl-carrier protein]:UDP-3-O-[(3R)-3-hydroxymyristoyl]-alpha-D-glucosamine N-acetyltransferase (rxn06723_c0), EC 2.3.1.191
   UDP-3-O-(beta-hydroxymyristoyl)-D-glucosamine + HMA => H+ + UDP-2,3-bis(3-hydroxytetradecanoyl)glucosamine + ACP  (cytosol)
   Genes: NZ_AP017367_1_4964681_4963635

4. UDP-2,3-bis(3-hydroxytetradecanoyl)glucosamine:2,3-bis-(3-hydroxytetradecanoyl)-alpha-D-glucosaminyl-1-phosphate 2,3-bis(3-hydroxytetradecanoyl)-glucosaminyltransferase (rxn03159_c0), EC 2.4.1.182
   UDP-2,3-bis(3-hydroxytetradecanoyl)glucosamine + Lipid X <=> UDP + Lipid A disaccharide  (cytosol)
   Genes: NZ_AP017367_1_258446_257304

Genes: NZ_AP017367_1_260820_260005, NZ_AP017367_1_258446_257304, NZ_AP017367_1_4964681_4963635, NZ_AP017367_1_259306_258533